Pathway: Folate biosynthesis - Wolbachia endosymbiont of Culex quinquefasciatus Pel
KEGG pathway wpi00790
Organism: Wolbachia endosymbiont of Culex quinquefasciatus Pel (Prokaryotes > Bacteria > Alphaproteobacteria > Wolbachia)
Derived from the reference map by orthology, which does not show that the pathway is active here.
Class: Metabolism > Metabolism of cofactors and vitamins

Reactions
  7,8-Dihydroneopterin => 6-(Hydroxymethyl)-7,8-dihydropterin. 7,8-Dihydroneopterin <=> Glycolaldehyde + 6-(Hydroxymethyl)-7,8-dihydropterin (R03504, EC 4.1.2.25). Catalysed by 7,8-dihydroneopterin aldolase/epimerase/oxygenase: folB (WP0696).
  Dihydropteroate => Dihydrofolate. ATP + Dihydropteroate + L-Glutamate <=> ADP + Orthophosphate + Dihydrofolate (R02237, EC 6.3.2.12, 6.3.2.17). Catalysed by dihydrofolate synthase / folylpolyglutamate synthase: folC (WP0947).
  Dihydrofolate <=> Tetrahydrofolate. Tetrahydrofolate + NAD+ <=> Dihydrofolate + NADH + H+ (R00936, EC 1.5.1.3). Catalysed by dihydrofolate reductase: folA (WP0694).
  Dihydrofolate <=> Tetrahydrofolate. Tetrahydrofolate + NADP+ <=> Dihydrofolate + NADPH + H+ (R00939, EC 1.5.1.3). Catalysed by dihydrofolate reductase: folA.
  GTP => 2,5-Diamino-6-(5-phospho-D-ribosylamino)pyrimidin-4(3H)-one. GTP + 4 H2O <=> Formate + 2,5-Diamino-6-(5-phospho-D-ribosylamino)pyrimidin-4(3H)-one + 2 Orthophosphate (R00425, EC 3.5.4.25). Catalysed by GTP cyclohydrolase II: ribA (WP1254).
  7,8-Dihydroneopterin => 7,8-Dihydroxanthopterin. 7,8-Dihydroneopterin + Oxygen <=> 7,8-Dihydroxanthopterin + Formate + Glycolaldehyde (R11037, EC 1.13.11.81). Catalysed by 7,8-dihydroneopterin aldolase/epimerase/oxygenase: folB.
  7,8-Dihydroneopterin <=> 7,8-Dihydromonapterin (R11073, EC 5.1.99.8). Catalysed by 7,8-dihydroneopterin aldolase/epimerase/oxygenase: folB.
  Dihydrofolate <=> Folate. Dihydrofolate + NAD+ <=> Folate + NADH + H+ (R02235, EC 1.5.1.3). Catalysed by dihydrofolate reductase: folA.
  Folate => Tetrahydrofolate. Tetrahydrofolate + 2 NAD+ <=> Folate + 2 NADH + 2 H+ (R00937, EC 1.5.1.3). Catalysed by dihydrofolate reductase: folA.
  Tetrahydrofolate <=> THF-L-glutamate. ATP + Tetrahydrofolate + L-Glutamate <=> ADP + Orthophosphate + THF-L-glutamate (R00942, EC 6.3.2.17). Catalysed by dihydrofolate synthase / folylpolyglutamate synthase: folC.
  Folate => Tetrahydrofolate. Tetrahydrofolate + 2 NADP+ <=> Folate + 2 NADPH + 2 H+ (R00940, EC 1.5.1.3). Catalysed by dihydrofolate reductase: folA.
  Dihydrofolate <=> Folate. Dihydrofolate + NADP+ <=> Folate + NADPH + H+ (R02236, EC 1.5.1.3). Catalysed by dihydrofolate reductase: folA.
  7,8-Dihydrobiopterin => Tetrahydrobiopterin. Tetrahydrobiopterin + NADP+ <=> 7,8-Dihydrobiopterin + NADPH + H+ (R11765, EC 1.5.1.3). Catalysed by dihydrofolate reductase: folA.
  THF-polyglutamate <=> THF-polyglutamate. ATP + THF-polyglutamate(n) + L-Glutamate <=> ADP + Orthophosphate + THF-polyglutamate(n+1) (R04241, EC 6.3.2.17). Catalysed by dihydrofolate synthase / folylpolyglutamate synthase: folC.
